# Nitrogen cycle - Variovorax sp. PAMC 28711
KEGG pathway vaa01310
Organism: Variovorax sp. PAMC 28711 (Prokaryotes > Bacteria > Betaproteobacteria > Variovorax)
Derived from the reference map by orthology, which does not show that the pathway is active here.
Class: Pathway map

## Reactions
- Nitrite => Ammonia. Ammonia + 3 NAD+ + 2 H2O <=> Nitrite + 3 NADH + 3 H+ (R00787, EC 1.7.1.15). Catalysed by nitrite reductase (NADH) large subunit: AX767_16520; nitrite reductase (NADH) small subunit: AX767_16515.
